# Nucleotide metabolism - Pectobacterium wasabiae
KEGG pathway pws01232
Organism: Pectobacterium wasabiae (Prokaryotes > Bacteria > Enterobacteria > Pectobacterium)
Projected from a reference pathway through KEGG orthologs, so not all of it need apply to this organism.
Class: Pathway map

[Deoxyribonucleotide biosynthesis, ADP/GDP/CDP/UDP => dATP/dGTP/dCTP/dUTP (module M00053, complete in this genome)]
1. ADP => dADP. dADP + Thioredoxin disulfide + H2O <=> Thioredoxin + ADP (R02017, EC 1.17.4.1). Catalysed by ribonucleoside-diphosphate reductase alpha chain: A7983_02565, A7983_14635; ribonucleoside-diphosphate reductase beta chain: A7983_02570, A7983_14630.
2. dADP <=> dATP. ATP + dADP <=> ADP + dATP (R01137, EC 2.7.4.6). Catalysed by nucleoside-diphosphate kinase: A7983_01970.
3. New starting compound: GDP => dGDP. dGDP + Thioredoxin disulfide + H2O <=> GDP + Thioredoxin (R02019, EC 1.17.4.1). Catalysed by ribonucleoside-diphosphate reductase alpha chain: A7983_02565, A7983_14635; ribonucleoside-diphosphate reductase beta chain: A7983_02570, A7983_14630.
4. dGDP <=> dGTP. ATP + dGDP <=> ADP + dGTP (R01857, EC 2.7.4.6). Catalysed by nucleoside-diphosphate kinase: A7983_01970.
5. New starting compound: CDP => dCDP. dCDP + Thioredoxin disulfide + H2O <=> Thioredoxin + CDP (R02024, EC 1.17.4.1). Catalysed by ribonucleoside-diphosphate reductase alpha chain: A7983_02565, A7983_14635; ribonucleoside-diphosphate reductase beta chain: A7983_02570, A7983_14630.
6. dCDP <=> dCTP. ATP + dCDP <=> ADP + dCTP (R02326, EC 2.7.4.6). Catalysed by nucleoside-diphosphate kinase: A7983_01970.
7. New starting compound: UDP <=> dUDP. dUDP + Thioredoxin disulfide + H2O <=> Thioredoxin + UDP (R02018, EC 1.17.4.1). Catalysed by ribonucleoside-diphosphate reductase alpha chain: A7983_02565, A7983_14635; ribonucleoside-diphosphate reductase beta chain: A7983_02570, A7983_14630.
8. dUDP <=> dUTP. ATP + dUDP <=> ADP + dUTP (R02331, EC 2.7.4.6). Catalysed by nucleoside-diphosphate kinase: A7983_01970.

[Pyrimidine deoxyribonucleotide biosynthesis, UDP => dTTP (module M00938, complete in this genome)]
1. UDP <=> dUDP. Reaction R02018 (A7983_02565, A7983_14635, A7983_02570, A7983_14630), as in step 7 of module M00053.
2. dUDP <=> dUTP. Reaction R02331 (A7983_01970), as in step 8 of module M00053.
3. dUTP => dUMP. dUTP + H2O <=> dUMP + Diphosphate (R02100, EC 3.6.1.23). Catalysed by dUTP diphosphatase: A7983_08590.
4. dUMP => dTMP. dUMP + 5,10-Methylenetetrahydrofolate <=> Dihydrofolate + dTMP (R02101, EC 2.1.1.45). Catalysed by thymidylate synthase: A7983_13690.
5. dTMP => dTDP. ATP + dTMP <=> ADP + dTDP (R02094, EC 2.7.4.9). Catalysed by dTMP kinase: A7983_21740.
6. dTDP <=> dTTP. ATP + dTDP <=> ADP + dTTP (R02093, EC 2.7.4.6). Catalysed by nucleoside-diphosphate kinase: A7983_01970.

[Guanine ribonucleotide biosynthesis, IMP => GDP,GTP (module M00050, complete in this genome)]
1. IMP => Xanthosine 5'-phosphate. IMP + NAD+ + H2O <=> Xanthosine 5'-phosphate + NADH + H+ (R01130, EC 1.1.1.205). Catalysed by IMP dehydrogenase: A7983_01900.
2. Xanthosine 5'-phosphate => GMP. ATP + Xanthosine 5'-phosphate + Ammonia <=> AMP + Diphosphate + GMP (R01230, EC 6.3.5.2). Catalysed by GMP synthase (glutamine-hydrolysing): A7983_00740, A7983_01895. Alternatively: ATP + Xanthosine 5'-phosphate + L-Glutamine + H2O <=> AMP + Diphosphate + GMP + L-Glutamate (R01231, EC 6.3.5.2). Catalysed by GMP synthase (glutamine-hydrolysing): A7983_00740, A7983_01895.
3. GMP <=> GDP. ATP + GMP <=> ADP + GDP (R00332, EC 2.7.4.8). Catalysed by guanylate kinase: A7983_07975.
4. GDP <=> GTP. ATP + GDP <=> ADP + GTP (R00330, EC 2.7.4.6). Catalysed by nucleoside-diphosphate kinase: A7983_01970.

[Pyrimidine ribonucleotide biosynthesis, UMP => UDP/UTP,CDP/CTP (module M00052, complete in this genome)]
1. UMP <=> UDP. ATP + UMP <=> ADP + UDP (R00158, EC 2.7.4.22). Catalysed by uridylate kinase: A7983_13920.
2. UDP <=> UTP. ATP + UDP <=> ADP + UTP (R00156, EC 2.7.4.6). Catalysed by nucleoside-diphosphate kinase: A7983_01970.
3. UTP => CTP. ATP + UTP + Ammonia <=> ADP + Orthophosphate + CTP (R00571, EC 6.3.4.2). Catalysed by CTP synthase: A7983_02835. Alternatively: ATP + UTP + L-Glutamine + H2O <=> ADP + Orthophosphate + CTP + L-Glutamate (R00573, EC 6.3.4.2). Catalysed by CTP synthase: A7983_02835.
4. CTP <=> CDP. ATP + CDP <=> ADP + CTP (R00570, EC 2.7.4.6). Catalysed by nucleoside-diphosphate kinase: A7983_01970.

[Adenine ribonucleotide biosynthesis, IMP => ADP,ATP (module M00049, complete in this genome)]
1. IMP => N6-(1,2-Dicarboxyethyl)-AMP. GTP + IMP + L-Aspartate <=> GDP + Orthophosphate + N6-(1,2-Dicarboxyethyl)-AMP (R01135, EC 6.3.4.4). Catalysed by adenylosuccinate synthase: A7983_04620.
2. N6-(1,2-Dicarboxyethyl)-AMP => AMP. N6-(1,2-Dicarboxyethyl)-AMP <=> Fumarate + AMP (R01083, EC 4.3.2.2). Catalysed by adenylosuccinate lyase: A7983_06060, A7983_18225.
3. AMP <=> ADP. ATP + AMP <=> 2 ADP (R00127, EC 2.7.4.3). Catalysed by adenylate kinase: A7983_14545.
4. ADP <=> ATP. ATP + NDP <=> ADP + Nucleoside triphosphate (R00331, EC 2.7.4.6). Catalysed by nucleoside-diphosphate kinase: A7983_01970.

[Adenine ribonucleotide degradation, AMP => Urate (module M00958, partly present)]
1. AMP => IMP. Reaction R00181. No gene is listed for this step.
2. IMP => Inosine. IMP + H2O <=> Inosine + Orthophosphate (R01126, EC 3.1.3.5, 3.1.3.-). Catalysed by 5'-nucleotidase / UDP-sugar diphosphatase: ushA (A7983_14560); GMP/IMP 5'-nucleotidase: A7983_05480.
3. From the substrate of step 1: AMP => Adenosine. AMP + H2O <=> Adenosine + Orthophosphate (R00183, EC 3.1.3.5). Catalysed by 5'-nucleotidase / UDP-sugar diphosphatase: ushA.
4. Adenosine => Inosine. Adenosine + H2O <=> Inosine + Ammonia (R01560, EC 3.5.4.4). Catalysed by adenosine deaminase: A7983_19030; purine-nucleoside/S-methyl-5'-thioadenosine phosphorylase / adenosine deaminase: A7983_13080.
5. Inosine <=> Hypoxanthine. Inosine + Orthophosphate <=> Hypoxanthine + alpha-D-Ribose 1-phosphate (R01863, EC 2.4.2.1). Catalysed by purine-nucleoside phosphorylase: A7983_11615; purine-nucleoside/S-methyl-5'-thioadenosine phosphorylase / adenosine deaminase: A7983_13080; purine/pyrimidine-nucleoside phosphorylase: A7983_14135.
6. Hypoxanthine => Xanthine. Reaction R01768 or R01769. No gene is listed for this step.
7. Xanthine => Urate. Reaction R02103 or R02107. No gene is listed for this step.

[Guanine ribonucleotide degradation, GMP => Urate (module M00959, partly present)]
1. GMP => Guanosine. GMP + H2O <=> Guanosine + Orthophosphate (R01227, EC 3.1.3.5, 3.1.3.-). Catalysed by 5'-nucleotidase / UDP-sugar diphosphatase: ushA; GMP/IMP 5'-nucleotidase: A7983_05480.
2. Guanosine <=> Guanine. Guanosine + Orthophosphate <=> Guanine + alpha-D-Ribose 1-phosphate (R02147, EC 2.4.2.1). Catalysed by purine-nucleoside phosphorylase: A7983_11615; purine-nucleoside/S-methyl-5'-thioadenosine phosphorylase / adenosine deaminase: A7983_13080; purine/pyrimidine-nucleoside phosphorylase: A7983_14135.
3. Guanine => Xanthine. Reaction R01676. No gene is listed for this step.
4. Xanthine => Urate. Reaction R02103 or R02107. No gene is listed for this step.

[Further reactions]
AMP => Adenine. AMP + H2O <=> Adenine + D-Ribose 5-phosphate (R00182, EC 3.2.2.4). Catalysed by AMP nucleosidase: A7983_22435; pyrimidine/purine-5'-nucleotide nucleosidase: A7983_13855.
Adenine <=> AMP. AMP + Diphosphate <=> Adenine + 5-Phospho-alpha-D-ribose 1-diphosphate (R00190, EC 2.4.2.7). Catalysed by adenine phosphoribosyltransferase: A7983_14520.
Hypoxanthine => IMP. IMP + Diphosphate <=> Hypoxanthine + 5-Phospho-alpha-D-ribose 1-diphosphate (R01132, EC 2.4.2.8). Catalysed by hypoxanthine phosphoribosyltransferase: A7983_02530.
GMP => IMP. IMP + Ammonia + NADP+ <=> GMP + NADPH + H+ (R01134, EC 1.7.1.7). Catalysed by GMP reductase: A7983_03850.
dGTP => Deoxyguanosine. dGTP + H2O <=> Deoxyguanosine + Triphosphate (R01856, EC 3.1.5.1). Catalysed by dGTPase: A7983_02400.
dGMP => Deoxyguanosine. dGMP + H2O <=> Deoxyguanosine + Orthophosphate (R01968, EC 3.1.3.5, 3.1.3.89). Catalysed by 5'-deoxynucleotidase: A7983_00910; 5'-nucleotidase / UDP-sugar diphosphatase: ushA.
Deoxyguanosine <=> Guanine. Deoxyguanosine + Orthophosphate <=> Guanine + 2-Deoxy-D-ribose 1-phosphate (R01969, EC 2.4.2.1). Catalysed by purine-nucleoside phosphorylase: A7983_11615.
Guanine => GMP. GMP + Diphosphate <=> Guanine + 5-Phospho-alpha-D-ribose 1-diphosphate (R01229, EC 2.4.2.22, 2.4.2.8). Catalysed by hypoxanthine phosphoribosyltransferase: A7983_02530; xanthine phosphoribosyltransferase: A7983_13415.
dGMP <=> dGDP. ATP + dGMP <=> ADP + dGDP (R02090, EC 2.7.4.8). Catalysed by guanylate kinase: A7983_07975.
CMP => Cytosine. CMP + H2O <=> Cytosine + D-Ribose 5-phosphate (R00510, EC 3.2.2.10). Catalysed by pyrimidine/purine-5'-nucleotide nucleosidase: A7983_13855.
Uracil => UMP. UMP + Diphosphate <=> Uracil + 5-Phospho-alpha-D-ribose 1-diphosphate (R00966, EC 2.4.2.9). Catalysed by uracil phosphoribosyltransferase: A7983_14775.
UMP => Uridine. UMP + H2O <=> Uridine + Orthophosphate (R00963, EC 3.1.3.5). Catalysed by 5'-nucleotidase / UDP-sugar diphosphatase: ushA.
Uridine => UMP. ATP + Uridine <=> ADP + UMP (R00964, EC 2.7.1.48). Catalysed by uridine kinase: A7983_15620.
UMP => Uracil. UMP + H2O <=> Uracil + D-Ribose 5-phosphate (R12955, EC 3.2.2.10). Catalysed by pyrimidine/purine-5'-nucleotide nucleosidase: A7983_13855.
Uridine => UMP. GTP + Uridine <=> GDP + UMP (R00968, EC 2.7.1.48). Catalysed by uridine kinase: A7983_15620.
Uridine <=> Uracil. Uridine + Orthophosphate <=> Uracil + alpha-D-Ribose 1-phosphate (R01876, EC 2.4.2.2, 2.4.2.3). Catalysed by uridine phosphorylase: A7983_08795; purine/pyrimidine-nucleoside phosphorylase: A7983_14135.
CMP => Cytidine. CMP + H2O <=> Cytidine + Orthophosphate (R00511, EC 3.1.3.5). Catalysed by 5'-nucleotidase / UDP-sugar diphosphatase: ushA.
Cytidine => CMP. ATP + Cytidine <=> ADP + CMP (R00513, EC 2.7.1.48). Catalysed by uridine kinase: A7983_15620.
CMP <=> CDP. ATP + CMP <=> ADP + CDP (R00512, EC 2.7.4.25). Catalysed by CMP/dCMP kinase: A7983_17290.
Cytidine => CMP. GTP + Cytidine <=> GDP + CMP (R00517, EC 2.7.1.48). Catalysed by uridine kinase: A7983_15620.
Cytidine => Uridine. Cytidine + H2O <=> Uridine + Ammonia (R01878, EC 3.5.4.5). Catalysed by cytidine deaminase: A7983_15995.
Cytidine <=> Cytosine. Cytidine + Orthophosphate <=> Cytosine + alpha-D-Ribose 1-phosphate (R02296, EC 2.4.2.2). Catalysed by purine/pyrimidine-nucleoside phosphorylase: A7983_14135.
dUMP => dUDP. ATP + dUMP <=> ADP + dUDP (R02098, EC 2.7.4.9). Catalysed by dTMP kinase: A7983_21740.
dUMP => Deoxyuridine. dUMP + H2O <=> Deoxyuridine + Orthophosphate (R02102, EC 3.1.3.5, 3.1.3.89). Catalysed by 5'-deoxynucleotidase: A7983_00910; 5'-nucleotidase / UDP-sugar diphosphatase: ushA.
Deoxyuridine => dUMP. ATP + Deoxyuridine <=> ADP + dUMP (R02099, EC 2.7.1.21). Catalysed by thymidine kinase: A7983_18770.
dCMP => Deoxycytidine. dCMP + H2O <=> Deoxycytidine + Orthophosphate (R01664, EC 3.1.3.5, 3.1.3.89). Catalysed by 5'-deoxynucleotidase: A7983_00910; 5'-nucleotidase / UDP-sugar diphosphatase: ushA.
dCMP <=> dCDP. ATP + dCMP <=> ADP + dCDP (R01665, EC 2.7.4.25). Catalysed by CMP/dCMP kinase: A7983_17290.
Deoxycytidine => Deoxyuridine. Deoxycytidine + H2O <=> Deoxyuridine + Ammonia (R02485, EC 3.5.4.5). Catalysed by cytidine deaminase: A7983_15995.
dCTP => dUTP. dCTP + H2O <=> dUTP + Ammonia (R02325, EC 3.5.4.13). Catalysed by dCTP deaminase: A7983_15625.
dTMP => Thymidine. dTMP + H2O <=> Thymidine + Orthophosphate (R01569, EC 3.1.3.5, 3.1.3.89). Catalysed by 5'-deoxynucleotidase: A7983_00910; 5'-nucleotidase / UDP-sugar diphosphatase: ushA.
Thymidine => dTMP. ATP + Thymidine <=> ADP + dTMP (R01567, EC 2.7.1.21). Catalysed by thymidine kinase: A7983_18770.
dTMP => Thymine. dTMP + H2O <=> Thymine + 2-Deoxy-D-ribose 1-phosphate (R12956, EC 3.2.2.10). Catalysed by pyrimidine/purine-5'-nucleotide nucleosidase: A7983_13855.
Thymidine <=> Thymine. Thymidine + Orthophosphate <=> Thymine + 2-Deoxy-D-ribose 1-phosphate (R01570, EC 2.4.2.2, 2.4.2.4). Catalysed by thymidine phosphorylase: A7983_11605; purine/pyrimidine-nucleoside phosphorylase: A7983_14135.
dTTP => dTMP. dTTP + H2O <=> dTMP + Diphosphate (R11323, EC 3.6.1.9, 3.6.1.-). Catalysed by nucleoside triphosphate diphosphatase: A7983_02840; nucleoside triphosphate pyrophosphatase: A7983_09465.
Adenosine <=> Adenine. Adenosine + Orthophosphate <=> Adenine + alpha-D-Ribose 1-phosphate (R01561, EC 2.4.2.1). Catalysed by purine-nucleoside phosphorylase: A7983_11615; purine-nucleoside/S-methyl-5'-thioadenosine phosphorylase / adenosine deaminase: A7983_13080; purine/pyrimidine-nucleoside phosphorylase: A7983_14135.
Xanthine => Xanthosine 5'-phosphate. Xanthosine 5'-phosphate + Diphosphate <=> Xanthine + 5-Phospho-alpha-D-ribose 1-diphosphate (R02142, EC 2.4.2.22, 2.4.2.8). Catalysed by hypoxanthine phosphoribosyltransferase: A7983_02530; xanthine phosphoribosyltransferase: A7983_13415.
Xanthosine 5'-phosphate => Xanthosine. Xanthosine 5'-phosphate + H2O <=> Xanthosine + Orthophosphate (R02719, EC 3.1.3.5). Catalysed by 5'-nucleotidase / UDP-sugar diphosphatase: ushA.
Xanthosine <=> Xanthine. Xanthosine + Orthophosphate <=> Xanthine + alpha-D-Ribose 1-phosphate (R02297, EC 2.4.2.1). Catalysed by purine-nucleoside phosphorylase: A7983_11615; purine/pyrimidine-nucleoside phosphorylase: A7983_14135.
ATP => AMP. ATP + H2O <=> AMP + Diphosphate (R00087, EC 3.6.1.9). Catalysed by nucleoside triphosphate diphosphatase: A7983_02840.
ATP => dATP. ATP + Formate <=> dATP + CO2 + H2O (R11634, EC 1.1.98.6). Catalysed by ribonucleoside-triphosphate reductase (formate): A7983_10090.
GTP => GMP. GTP + H2O <=> GMP + Diphosphate (R00426, EC 3.6.1.9). Catalysed by nucleoside triphosphate diphosphatase: A7983_02840.
GTP => dGTP. GTP + Formate <=> dGTP + CO2 + H2O (R11633, EC 1.1.98.6). Catalysed by ribonucleoside-triphosphate reductase (formate): A7983_10090.
UTP => UMP. UTP + H2O <=> UMP + Diphosphate (R00662, EC 3.6.1.9, 3.6.1.-). Catalysed by nucleoside triphosphate diphosphatase: A7983_02840; nucleoside triphosphate pyrophosphatase: A7983_09465; UTP pyrophosphatase: A7983_03350.
UTP => dUTP. UTP + Formate <=> dUTP + CO2 + H2O (R11635, EC 1.1.98.6). Catalysed by ribonucleoside-triphosphate reductase (formate): A7983_10090.
CTP => CMP. CTP + H2O <=> CMP + Diphosphate (R00515, EC 3.6.1.9, 3.6.1.-). Catalysed by nucleoside triphosphate diphosphatase: A7983_02840; nucleoside triphosphate pyrophosphatase: A7983_09465.
CTP => dCTP. CTP + Formate <=> dCTP + CO2 + H2O (R11636, EC 1.1.98.6). Catalysed by ribonucleoside-triphosphate reductase (formate): A7983_10090.
XTP => Xanthosine 5'-phosphate. XTP + H2O <=> Xanthosine 5'-phosphate + Diphosphate (R02720, EC 3.6.1.66). Catalysed by XTP/dITP diphosphohydrolase: A7983_03150.
dIDP <=> dITP. ATP + dIDP <=> ADP + dITP (R03530, EC 2.7.4.6). Catalysed by nucleoside-diphosphate kinase: A7983_01970.
dITP => 2'-Deoxyinosine 5'-phosphate. dITP + H2O <=> 2'-Deoxyinosine 5'-phosphate + Diphosphate (R03531, EC 3.6.1.66). Catalysed by XTP/dITP diphosphohydrolase: A7983_03150.
2'-Deoxyinosine 5'-phosphate => Deoxyinosine. 2'-Deoxyinosine 5'-phosphate + H2O <=> Deoxyinosine + Orthophosphate (R12958, EC 3.1.3.5, 3.1.3.89). Catalysed by 5'-deoxynucleotidase: A7983_00910; 5'-nucleotidase / UDP-sugar diphosphatase: ushA.
Deoxyinosine <=> Hypoxanthine. Deoxyinosine + Orthophosphate <=> Hypoxanthine + 2-Deoxy-D-ribose 1-phosphate (R02748, EC 2.4.2.1). Catalysed by purine-nucleoside phosphorylase: A7983_11615.
XTP => XDP. XTP + H2O <=> XDP + Orthophosphate (R12589, EC 3.6.1.73). Catalysed by inosine/xanthosine triphosphatase: A7983_04410.
ITP => IDP. ITP + H2O <=> IDP + Orthophosphate (R00719, EC 3.6.1.73). Catalysed by inosine/xanthosine triphosphatase: A7983_04410.
IDP <=> ITP. ATP + IDP <=> ADP + ITP (R00722, EC 2.7.4.6). Catalysed by nucleoside-diphosphate kinase: A7983_01970.
dAMP <=> dADP. ATP + dAMP <=> ADP + dADP (R01547, EC 2.7.4.3). Catalysed by adenylate kinase: A7983_14545.
dAMP => Deoxyadenosine. dAMP + H2O <=> Deoxyadenosine + Orthophosphate (R02088, EC 3.1.3.5, 3.1.3.89). Catalysed by 5'-deoxynucleotidase: A7983_00910; 5'-nucleotidase / UDP-sugar diphosphatase: ushA.
Deoxyadenosine => Deoxyinosine. Deoxyadenosine + H2O <=> Deoxyinosine + Ammonia (R02556, EC 3.5.4.4). Catalysed by adenosine deaminase: A7983_19030.
Deoxyadenosine <=> Adenine. Deoxyadenosine + Orthophosphate <=> Adenine + 2-Deoxy-D-ribose 1-phosphate (R02557, EC 2.4.2.1). Catalysed by purine-nucleoside phosphorylase: A7983_11615.

[Modules complete in this genome]
Adenine ribonucleotide biosynthesis, IMP => ADP,ATP (M00049)
Guanine ribonucleotide biosynthesis, IMP => GDP,GTP (M00050)
Pyrimidine ribonucleotide biosynthesis, UMP => UDP/UTP,CDP/CTP (M00052)
Deoxyribonucleotide biosynthesis, ADP/GDP/CDP/UDP => dATP/dGTP/dCTP/dUTP (M00053)
Pyrimidine deoxyribonucleotide biosynthesis, UDP => dTTP (M00938)
